Phenylalanine, tyrosine and tryptophan biosynthesis in Parahaemophilus parainfluenzae
Subsystem of 729.0 (lanl/friendlyNets), a genome-scale metabolic model of Parahaemophilus parainfluenzae. It holds 19 reactions and 16 genes.
The model file names no subsystems; reactions are grouped by the subsystem or pathway that their identifiers have in BiGG, VMH, KEGG or MetaCyc, so a group may be only a fragment of its pathway.

1. ATP:shikimate 3-phosphotransferase, EC 2.7.1.71
   Shikimate + ATP → 3-phosphoshikimate + ADP + H+  (cytosol)
   Genes: WP_128786896.1

2. Phosphoenolpyruvate:3-phosphoshikimate 5-O-(1-carboxyvinyl)-transferase, EC 2.5.1.19
   Phosphoenolpyruvate + 3-phosphoshikimate ⇌ Phosphate + 5-O--1-Carboxyvinyl-3-phosphoshikimate  (cytosol)
   Genes: WP_128787451.1 or WP_149785868.1

3. 5-O-(1-Carboxyvinyl)-3-phosphoshikimate phosphate-lyase (chorismate-forming), EC 4.2.3.5
   5-O--1-Carboxyvinyl-3-phosphoshikimate → Phosphate + Chorismate  (cytosol)
   Genes: WP_128787115.1

4. Chorismate pyruvate-lyase (amino-accepting), EC 4.1.3.27
   L-Glutamine + Chorismate → Anthranilate + Pyruvate + L-Glutamate + H+  (cytosol)
   Genes: WP_128787341.1 and WP_005697516.1

5. N-(5-Phospho-D-ribosyl)anthranilate:pyrophosphate phosphoribosyl-transferase, EC 2.4.2.18
   Anthranilate + PRPP → PPi + H+ + N-5-phosphoribosyl-anthranilate  (cytosol)
   Genes: WP_128787342.1

6. N-(5-Phospho-beta-D-ribosyl)anthranilate ketol-isomerase, EC 5.3.1.24
   N-5-phosphoribosyl-anthranilate ⇌ 1-(2-carboxyphenylamino)-1-deoxyribulose 5-phosphate  (cytosol)
   Genes: WP_128787343.1

7. 1-(2-Carboxyphenylamino)-1-deoxy-D-ribulose-5-phosphate carboxy-lyase(cyclizing), EC 4.1.1.48
   H+ + 1-(2-carboxyphenylamino)-1-deoxyribulose 5-phosphate → H2O + CO2 + Indoleglycerol phosphate  (cytosol)
   Genes: WP_128787343.1

8. (1S,2R)-1-C-(indol-3-yl)glycerol 3-phosphate D-glyceraldehyde-3-phosphate-lyase, EC 4.1.2.8, 4.2.1.20
   Indoleglycerol phosphate ⇌ Glyceraldehyde3-phosphate + indol  (cytosol)
   Genes: WP_128787345.1 and WP_128787346.1

9. L-serine hydro-lyase (adding indole; L-tryptophan-forming), EC 4.2.1.122, 4.2.1.20
   L-Serine + indol → L-Tryptophan + H2O  (cytosol)
   Genes: WP_128787345.1 and WP_128787346.1

10. Chorismate pyruvatemutase, EC 5.4.99.5
   Chorismate → Prephenate  (cytosol)
   Genes: WP_149785884.1 or WP_149785868.1 or WP_149785884.1

11. Prephenate:NAD+ oxidoreductase(decarboxylating), EC 1.3.1.12
   Prephenate + NAD → p-hydroxyphenylpyruvate + NADH + CO2  (cytosol)
   Genes: WP_128787451.1 or WP_149785868.1

12. Prephenate:NADP+ oxidoreductase(decarboxylating), EC 1.3.1.13
   NADP + Prephenate → NADPH + CO2 + p-hydroxyphenylpyruvate  (cytosol)
   Genes: WP_149785868.1

13. prephenate hydro-lyase (decarboxylating; phenylpyruvate-forming), EC 4.2.1.51, 4.2.1.91
   H+ + Prephenate → Phenylpyruvate + H2O + CO2  (cytosol)
   Genes: WP_149785884.1 or WP_149785868.1 or WP_149785884.1

14. chorismate pyruvate-lyase (amino-accepting; anthranilate-forming), EC 4.1.3.27
   NH3 + Chorismate → H2O + Pyruvate + H+ + Anthranilate  (cytosol)
   Genes: WP_128787341.1 and WP_005697516.1

15. Shikimate:NADP+ 3-oxidoreductase, EC 1.1.1.25, 1.1.1.282
   NADP + Shikimate ⇌ 3-Dehydroshikimate + NADPH + H+  (cytosol)
   Genes: WP_128787842.1 or WP_128787927.1

16. Phosphoenolpyruvate:D-erythrose-4-phosphate C-(1-carboxyvinyl)transferase (phosphate hydrolysing, 2-carboxy-2-oxoethyl-forming), EC 2.5.1.54, 4.1.2.15
   H2O + Phosphoenolpyruvate + D-Erythrose4-phosphate → Phosphate + DAHP  (cytosol)
   Genes: WP_049357471.1

17. 2-Dehydro-3-deoxy-D-arabino-heptonate 7-phosphate phosphate-lyase (cyclyzing), EC 4.2.3.4
   DAHP → 5-Dehydroquinate + Phosphate  (cytosol)
   Genes: WP_049358005.1

18. 3-Dehydroquinate hydro-lyase, EC 4.2.1.10
   5-Dehydroquinate → H2O + 3-Dehydroshikimate  (cytosol)
   Genes: WP_049356080.1

19. L-arogenate:NAD+ oxidoreductase, EC 1.3.1.43, 1.3.1.79
   Pretyrosine + NAD → NADH + CO2 + L-Tyrosine  (cytosol)
   Genes: WP_149785868.1

Genes: WP_128787345.1, WP_128787346.1, WP_128786896.1, WP_128787451.1, WP_149785868.1, WP_049358005.1, WP_128787341.1, WP_005697516.1, WP_149785884.1, WP_128787842.1, WP_128787927.1, WP_128787115.1, WP_128787343.1, WP_128787342.1, WP_049356080.1, WP_049357471.1